Roseibacterium-elongatum (paromita98/RECONSTRUCTION-OF-GENOME-SCALE-METABOLIC-MODEL): putrescine degradation I
Organism: Roseicyclus elongatus
5 reactions and 9 genes.

- 2 H+ + NADH + beta-Alanine ⇌ H2O + NAD + 3-Aminopropanal in the cytosol. 3-aminopropanal:NAD+ oxidoreductase (EC 1.2.1.3, 1.1.1.70), encoded by NZ_CP004372_1_1262271_1260901 or NZ_CP004372_1_1632638_1631514 or NZ_CP004372_1_2198519_2197092 or NZ_CP004372_1_3537424_3536006 or NZ_CP004372_1_561584_560139 or NZ_CP004372_1_776110_774680. KEGG R00904; MetaNetX MNXR95748.
- 2-Oxoglutarate + Putrescine → L-Glutamate + 4-Aminobutanal in the cytosol. putrescine:2-oxoglutarate aminotransferase (EC 2.6.1.82), encoded by NZ_CP004372_1_1843550_1842387. KEGG R01155; MetaNetX MNXR103337.
- H2O + NAD + 4-Aminobutanal → 2 H+ + NADH + GABA in the cytosol. 4-aminobutanal:NAD+ 1-oxidoreductase (EC 1.2.1.3, 1.1.1.70), encoded by NZ_CP004372_1_1262271_1260901 or NZ_CP004372_1_2198519_2197092 or NZ_CP004372_1_3537424_3536006 or NZ_CP004372_1_561584_560139 or NZ_CP004372_1_776110_774680. KEGG R02549; MetaNetX MNXR95191.
- 4-Aminobutanal ⇌ H2O + 1-Pyrroline in the cytosol. rxn05118 (EC 2.6.1.82), encoded by NZ_CP004372_1_1843550_1842387. KEGG R07408; MetaNetX MNXR103470.
- 2 H2O + NAD + 1-Pyrroline → 2 H+ + NADH + GABA in the cytosol. 1-pyrroline dehydrogenase (EC 1.2.1.19, 1.5.1.35), encoded by NZ_CP004372_1_2198498_2197077 or NZ_CP004372_1_561563_560139. MetaNetX MNXR114986.

Genes: NZ_CP004372_1_1262271_1260901, NZ_CP004372_1_1632638_1631514, NZ_CP004372_1_2198519_2197092, NZ_CP004372_1_3537424_3536006, NZ_CP004372_1_561584_560139, NZ_CP004372_1_776110_774680, NZ_CP004372_1_1843550_1842387, NZ_CP004372_1_2198498_2197077, NZ_CP004372_1_561563_560139